One subsystem of iAN840m (opencobra/m_model_collection), a genome-scale metabolic model of an organism or community that the file does not name: 32 reactions and 29 genes.
The model file names no subsystems; reactions are grouped by the subsystem or pathway that their identifiers have in BiGG, VMH, KEGG or MetaCyc, so a group may be only a fragment of its pathway.

1. 4 aminobutyrate transaminase, EC 2.6.1.19
   4 Aminobutanoate + 2 Oxoglutarate => L Glutamate + Succinic semialdehyde  (cytosol)
   Genes: goaG

2. N acetylglutamate synthase, EC 2.3.1.1
   Acetyl CoA + L Glutamate => H_H + N Acetyl L glutamate + CoA  (cytosol)
   Genes: argA

3. acetylglutamate_kinase, EC 2.7.2.8
   ATP_C10H12N5O13P3 + N Acetyl L glutamate => ADP_C10H12N5O10P2 + N Acetyl L glutamyl 5 phosphate  (cytosol)
   Genes: argB

4. N acetyl g glutamyl phosphate reductase, EC 1.2.1.38
   Phosphate_HO4P + N Acetyl L glutamate 5 semialdehyde + NADP+ <=> Nicotinamide adenine dinucleotide phosphate reduced + H_H + N Acetyl L glutamyl 5 phosphate  (cytosol)
   Genes: argC

5. Adenosylmethionine_decarboxylase
   H_H + S Adenosyl L methionine <=> CO2_CO2 + S Adenosylmethioninamine  (cytosol)
   Genes: speD

6. spermidine_synthase, EC 2.5.1.16
   S Adenosylmethioninamine + Putrescine_C4H14N2 => H_H + Spermidine_C7H22N3 + 5 Methylthioadenosine  (cytosol)
   Genes: speE

7. methylthioadenosine_nucleosidase, EC 3.2.2.16, 3.2.2.9
   H2O_H2O + 5 Methylthioadenosine => Adenine_C5H5N5 + 5 Methylthio D ribose  (cytosol)
   Genes: mtn

8. arginine_decarboxylase, EC 4.1.1.19
   L Arginine + H_H => Agmatine_C5H16N4 + CO2_CO2  (cytosol)
   Genes: adiA or speA

9. Arginine_succinyltransferase, EC 2.3.1.109
   L Arginine + Succinyl CoA <=> N2 Succinyl L arginine + H_H + CoA  (cytosol)
   Genes: astA

10. L glutamate 5 semialdehyde dehydratase (spontaneous)
   L Glutamate 5 semialdehyde <=> H2O_H2O + 1 Pyrroline 5 carboxylate + H_H  (cytosol)

11. 1 pyrroline 5 carboxylate dehydrogenase, EC 1.2.1.88, 1.5.1.12
   2 H2O_H2O + 1 Pyrroline 5 carboxylate + NAD+ => L Glutamate + H_H + Nicotinamide adenine dinucleotide reduced  (cytosol)
   Genes: putA

12. acetylornithine_transaminase, EC 2.6.1.11
   N2 Acetyl L ornithine + 2 Oxoglutarate <=> L Glutamate + N Acetyl L glutamate 5 semialdehyde  (cytosol)
   Genes: YP0172

13. N acetylornithine deacetylase
   H2O_H2O + N Acetyl L glutamate 5 semialdehyde => Acetate_C2H3O2 + L Glutamate 5 semialdehyde  (cytosol)
   Genes: argE2

14. glutamate 5 semialdehyde dehydrogenase, EC 1.2.1.41
   L Glutamate 5 phosphate + H_H + Nicotinamide adenine dinucleotide phosphate reduced <=> Phosphate_HO4P + L Glutamate 5 semialdehyde + NADP+  (cytosol)
   Genes: proA

15. ornithine_carbamoyltransferase, EC 2.1.3.3
   Carbamoyl phosphate + Ornithine_C5H13N2O2 <=> Phosphate_HO4P + L Citrulline + H_H  (cytosol)
   Genes: argI

16. argininosuccinate_synthase, EC 6.3.4.5
   L Citrulline + ATP_C10H12N5O13P3 + L Aspartate => Diphosphate_HO7P2 + N omega L Arginino succinate + H_H + AMP_C10H12N5O7P  (cytosol)
   Genes: argG

17. argininosuccinate_lyase, EC 4.3.2.1
   N omega L Arginino succinate <=> Fumarate_C4H2O4 + L Arginine  (cytosol)
   Genes: argH

18. Ornithine_Decarboxylase, EC 4.1.1.17
   H_H + Ornithine_C5H13N2O2 => CO2_CO2 + Putrescine_C4H14N2  (cytosol)
   Genes: speC

19. pyrroline 5 carboxylate reductase, EC 1.5.1.2
   1 Pyrroline 5 carboxylate + 2 H_H + Nicotinamide adenine dinucleotide phosphate reduced => NADP+ + L Proline  (cytosol)
   Genes: proC

20. Proline_dehydrogenase, EC 1.5.-.-, 1.5.99.8
   FAD + L Proline => 1 Pyrroline 5 carboxylate + H_H + FADH2  (cytosol)
   Genes: putA

21. Succinylarginine_dihydrolase, EC 3.5.3.23
   2 H2O_H2O + N2 Succinyl L arginine + 2 H_H => CO2_CO2 + N2 Succinyl L ornithine + 2 Ammonium_H4N  (cytosol)
   Genes: astB

22. Succinylornithine_transaminase, EC 2.6.1.81
   N2 Succinyl L ornithine + 2 Oxoglutarate <=> L Glutamate + N2 Succinyl L glutamate 5 semialdehyde  (cytosol)
   Genes: YP1707

23. glutamate 5 kinase, EC 2.7.2.11
   L Glutamate + ATP_C10H12N5O13P3 => L Glutamate 5 phosphate + ADP_C10H12N5O10P2  (cytosol)
   Genes: proB

24. 2 keto 4 methylthiobutyrate transamination, EC 2.6.1.5, 2.6.1.57
   L Glutamate + 2 keto 4 methylthiobutyrate => 2 Oxoglutarate + L Methionine  (cytosol)
   Genes: tyrB

25. Succinylglutamic semialdehyde dehydrogenase, EC 1.2.1.71
   H2O_H2O + NAD+ + N2 Succinyl L glutamate 5 semialdehyde <=> 2 H_H + Nicotinamide adenine dinucleotide reduced + N2 Succinyl L glutamate  (cytosol)
   Genes: astD

26. Succinylglutamate_desuccinylase, EC 3.5.1.96
   H2O_H2O + N2 Succinyl L glutamate => L Glutamate + Succinate_C4H4O4  (cytosol)
   Genes: YP1711

27. acetylornithine_deacetylase, EC 3.5.1.14, 3.5.1.16
   H2O_H2O + N2 Acetyl L ornithine => Acetate_C2H3O2 + Ornithine_C5H13N2O2  (cytosol)
   Genes: argE2

28. carbamoyl phosphate synthase (glutamine hydrolysing), EC 6.3.5.5
   H2O_H2O + L Glutamine + 2 ATP_C10H12N5O13P3 + Bicarbonate_CHO3 => Carbamoyl phosphate + Phosphate_HO4P + 2 H_H + 2 ADP_C10H12N5O10P2 + L Glutamate  (cytosol)
   Genes: carA and carB

29. succinate semialdehyde dehydrogenase (NAD), EC 1.2.1.16, 1.2.1.24
   H2O_H2O + Succinic semialdehyde + NAD+ => 2 H_H + Succinate_C4H4O4 + Nicotinamide adenine dinucleotide reduced  (cytosol)
   Genes: gabD1

30. succinate semialdehyde dehydrogenase (NADP), EC 1.2.1.16, 1.2.1.79
   H2O_H2O + Succinic semialdehyde + NADP+ => Nicotinamide adenine dinucleotide phosphate reduced + 2 H_H + Succinate_C4H4O4  (cytosol)
   Genes: gabD1

31. Spermidine_acetyltransferase, EC 2.3.1.57
   Acetyl CoA + Spermidine_C7H22N3 => H_H + CoA + N1 Acetylspermidine  (cytosol)
   Genes: speG

32. Spermidine acetyltransferase (N8), EC 2.3.1.57, 2.6.1.29
   Acetyl CoA + Spermidine_C7H22N3 => N8 Acetylspermidine + H_H + CoA  (cytosol)
   Genes: speG

Subsystem: Arginine and proline metabolism